# Cardiolipin Biosynthesis CL(10:0/i-20:0/21:0/24:0) (SMP0605833)

Organism: Rattus norvegicus
Category: Metabolite Pathway / Metabolic
Propagated by homology from SMP0182292

## Description
Cardiolipin (CL) is an important component of the inner mitochondrial membrane where it constitutes about 20% of the total lipid composition. It is essential for the optimal function of numerous enzymes that are involved in mitochondrial energy metabolism (Wikipedia). Cardiolipin biosynthesis occurs mainly in the mitochondria, but there also exists an alternative synthesis route for CDP-diacylglycerol that takes place in the endoplasmic reticulum. This second route may supplement this pathway. All membrane-localized enzymes are coloured dark green in the image. First, dihydroxyacetone phosphate (or glycerone phosphate) from glycolysis is used by the cytosolic enzyme glycerol-3-phosphate dehydrogenase [NAD(+)] to synthesize sn-glycerol 3-phosphate. Second, the mitochondrial outer membrane enzyme glycerol-3-phosphate acyltransferase esterifies an acyl-group to the sn-1 position of sn-glycerol 3-phosphate to form 1-acyl-sn-glycerol 3-phosphate (lysophosphatidic acid or LPA). Third, the enzyme 1-acyl-sn-glycerol-3-phosphate acyltransferase converts LPA into phosphatidic acid (PA or 1,2-diacyl-sn-glycerol 3-phosphate) by esterifying an acyl-group to the sn-2 position of the glycerol backbone. PA is then transferred to the inner mitochondrial membrane to continue cardiolipin synthesis. Fourth, magnesium-dependent phosphatidate cytidylyltransferase catalyzes the conversion of PA into CDP-diacylglycerol. Fifth, CDP-diacylglycerol--glycerol-3-phosphate 3-phosphatidyltransferase synthesizes phosphatidylglycerophosphate (PGP). Sixth, phosphatidylglycerophosphatase and protein-tyrosine phosphatase dephosphorylates PGP to form phosphatidylglycerol (PG). Last, cardiolipin synthase catalyzes the synthesis of cardiolipin by transferring a phosphatidyl group from a second CDP-diacylglycerol to PG. It requires a divalent metal cation cofactor.

## References
PMID 15057822, PMID 22673903, PMID 15489334, PMID 15632090